Peptidoglycan biosynthesis in Acinetobacter baumannii strain 470.1575
Subsystem of iCN718 strain model 470.1575, a genome-scale metabolic model of Acinetobacter baumannii strain 470.1575. It holds 11 reactions and 9 genes.

1. UDP-N-acetylmuramoyl-L-alanine synthetase (UAMAS), EC 6.3.2.8
   L-Alanine + ATP C10H12N5O13P3 + UDP-N-acetylmuramate → ADP C10H12N5O10P2 + H+ + Phosphate + UDP-N-acetylmuramoyl-L-alanine  (cytosol)
   Genes: ABAYE0149

2. UDP-N-acetylmuramoyl-L-alanyl-D-glutamate synthetase (UAMAGS), EC 6.3.2.9
   ATP C10H12N5O13P3 + D-Glutamate + UDP-N-acetylmuramoyl-L-alanine → ADP C10H12N5O10P2 + H+ + Phosphate + UDP-N-acetylmuramoyl-L-alanyl-D-glutamate  (cytosol)
   Genes: ABAYE3524

3. UDP-N-acetylmuramoyl-L-alanyl-D-glutamyl-meso-2,6-diaminopimelate synthetase (UAAGDS), EC 6.3.2.13
   Meso-2,6-Diaminoheptanedioate + ATP C10H12N5O13P3 + UDP-N-acetylmuramoyl-L-alanyl-D-glutamate → ADP C10H12N5O10P2 + H+ + Phosphate + UDP-N-acetylmuramoyl-L-alanyl-D-gamma-glutamyl-meso-2,6-diaminopimelate  (cytosol)
   Genes: ABAYE0283

4. UDP-N-acetylmuramoyl-L-alanyl-D-glutamyl-meso-2,6-diaminopimeloyl-D-alanyl-D-alanine synthetase (UGMDDS), EC 6.3.2.10
   D-Alanyl-D-alanine + ATP C10H12N5O13P3 + UDP-N-acetylmuramoyl-L-alanyl-D-gamma-glutamyl-meso-2,6-diaminopimelate → ADP C10H12N5O10P2 + H+ + Phosphate + UDP-N-acetylmuramoyl-L-alanyl-D-glutamyl-meso-2,6-diaminopimeloyl-D-alanyl-D-alanine  (cytosol)
   Genes: ABAYE0284

5. Phospho-N-acetylmuramoyl-pentapeptide-transferase (meso-2,6-diaminopimelate) (PAPPT3), EC 2.7.8.13
   Undecaprenyl phosphate + UDP-N-acetylmuramoyl-L-alanyl-D-glutamyl-meso-2,6-diaminopimeloyl-D-alanyl-D-alanine → Undecaprenyl-diphospho-N-acetylmuramoyl-L-alanyl-D-glutamyl-meso-2,6-diaminopimeloyl-D-alanyl-D-alanine + UMP C9H11N2O9P  (cytosol)
   Genes: ABAYE0285

6. UDP-N-acetylglucosamine-N-acetylmuramyl-(pentapeptide)pyrophosphoryl-undecaprenol N-acetylglucosamine transferase (UAGPT3), EC 2.4.1.227
   UDP-N-acetyl-D-glucosamine + Undecaprenyl-diphospho-N-acetylmuramoyl-L-alanyl-D-glutamyl-meso-2,6-diaminopimeloyl-D-alanyl-D-alanine → H+ + Undecaprenyl-diphospho-N-acetylmuramoyl-(N-acetylglucosamine)-L-ala-D-glu-meso-2,6-diaminopimeloyl-D-ala-D-ala + UDP C9H11N2O12P2  (cytosol)
   Genes: ABAYE0148

7. GLNSP3, EC 6.3.1.2
   ATP C10H12N5O13P3 + Ammonium + Undecaprenyl-diphospho-N-acetylmuramoyl-(N-acetylglucosamine)-L-ala-D-glu-meso-2,6-diaminopimeloyl-D-ala-D-ala → ADP C10H12N5O10P2 + H+ + Phosphate + Undecaprenyl-diphospho-N-acetylmuramoyl-(N-acetylglucosamine)-L-alanyl-D-glutaminyl-meso-2,6-diaminopimeloyl-D-alanyl-D-alanine  (cytosol)
   Genes: ABAYE1126 or ABAYE1425

8. PPEPTIDO
   Undecaprenyl-diphospho-N-acetylmuramoyl-(N-acetylglucosamine)-L-alanyl-D-glutaminyl-meso-2,6-diaminopimeloyl-D-alanyl-D-alanine → Ppeptido + Undecaprenyl diphosphate  (cytosol)

9. PEPTIDO
   D-Alanine [cytosol] + Ppeptido [cytosol] → 0.8 D-Alanine [extracellular space] + 0.9208 Peptido [cytosol]

10. Undecaprenyl-diphosphatase (UDCPDP)
   H2O + Undecaprenyl diphosphate → H+ + Phosphate + Undecaprenyl phosphate  (cytosol)
   Genes: ABAYE0716

11. LADMA6
   5 Glycine + Undecaprenyl-diphospho-N-acetylmuramoyl-L-alanyl-D-glutamyl-meso-2,6-diaminopimeloyl-D-alanyl-D-alanine → Undecaprenyl-diphospho-N-acetylmuramoyl-(N-acetylglucosamine)-L-alanyl-D-glutaminyl-meso-2,6-diaminopimeloyl-D-alanyl-D-alanine  (cytosol)

Genes: ABAYE0149, ABAYE3524, ABAYE0283, ABAYE0284, ABAYE0285, ABAYE0148, ABAYE1126, ABAYE1425, ABAYE0716